One subsystem of bin_41 (msysbio/microbetag), a genome-scale metabolic model of an organism or community that the file does not name: 14 reactions and 20 genes.
The model file names no subsystems; reactions are grouped by the subsystem or pathway that their identifiers have in BiGG, VMH, KEGG or MetaCyc, so a group may be only a fragment of its pathway.

1. Aspartate kinase, EC 2.7.2.4
   L-Aspartate + ATP <=> 4-Phospho-L-aspartate + ADP  (cytosol)
   Genes: SCN18_26_2_15_R1_F_scaffold_139_145973_147118__ or SCN18_26_2_15_R1_F_scaffold_255_79172_80638__

2. Aspartate-semialdehyde dehydrogenase, EC 1.2.1.11
   L-Aspartate 4-semialdehyde + NADP+ + Phosphate <=> 4-Phospho-L-aspartate + H+ + NADPH  (cytosol)
   Genes: SCN18_26_2_15_R1_F_scaffold_155_102677_103699__ or SCN18_26_2_15_R1_F_scaffold_54_53941_55056__

3. L-allo-threonine dehydrogenase, EC 1.1.1.381
   L-Allo-threonine + NADP+ <=> L-2-Amino-3-oxobutanoate + H+ + NADPH  (cytosol)
   Genes: SCN18_26_2_15_R1_F_scaffold_47_147533_148612__

4. Homoserine dehydrogenase (NADPH), EC 1.1.1.3
   L-Homoserine + NADP+ <=> L-Aspartate 4-semialdehyde + H+ + NADPH  (cytosol)
   Genes: SCN18_26_2_15_R1_F_scaffold_139_145973_147118__

5. Dihydrodipicolinate synthase
   L-Aspartate 4-semialdehyde + Pyruvate => 2,3-Dihydrodipicolinate + 2 H2O + H+  (cytosol)
   Genes: SCN18_26_2_15_R1_F_scaffold_124_30819_31742__

6. Homoserine kinase, EC 2.7.1.39
   ATP + L-Homoserine => ADP + H+ + O-Phospho-L-homoserine  (cytosol)
   Genes: SCN18_26_2_15_R1_F_scaffold_505_1901_2935__

7. Threonine synthase, EC 4.2.3.1
   H2O + O-Phospho-L-homoserine => Phosphate + L-Threonine  (cytosol)
   Genes: SCN18_26_2_15_R1_F_scaffold_142_68652_69968__ or SCN18_26_2_15_R1_F_scaffold_165_45887_47143__

8. Threonine aldolase, EC 4.1.2.48, 4.1.2.5
   L-Threonine => Acetaldehyde + Glycine  (cytosol)
   Genes: SCN18_26_2_15_R1_F_scaffold_10_326493_327587__ or SCN18_26_2_15_R1_F_scaffold_47_252063_253364__ or SCN18_26_2_15_R1_F_scaffold_54_56888_58276__ or SCN18_26_2_15_R1_F_scaffold_63_404902_405930__

9. Lysine decarboxylase, EC 4.1.1.18
   H+ + L-Lysine => 1,5-Diaminopentane + CO2  (cytosol)
   Genes: SCN18_26_2_15_R1_F_scaffold_232_9450_10220__

10. Succinyl-diaminopimelate desuccinylase, EC 3.5.1.18
   H2O + N-Succinyl-LL-2,6-diaminoheptanedioate => LL-2,6-Diaminoheptanedioate + Succinate  (cytosol)
   Genes: SCN18_26_2_15_R1_F_scaffold_10_536430_537620__ or SCN18_26_2_15_R1_F_scaffold_85_49687_51000__

11. Diaminopimelate epimerase, EC 5.1.1.7
   LL-2,6-Diaminoheptanedioate <=> Meso-2,6-Diaminoheptanedioate  (cytosol)

12. Succinyldiaminopimelate transaminase, EC 2.6.1.17
   2-Oxoglutarate + N-Succinyl-LL-2,6-diaminoheptanedioate <=> L-Glutamate + N-Succinyl-2-L-amino-6-oxoheptanedioate  (cytosol)
   Genes: SCN18_26_2_15_R1_F_scaffold_10_172289_173638__ or SCN18_26_2_15_R1_F_scaffold_139_37446_38579__ or SCN18_26_2_15_R1_F_scaffold_273_76852_78042__ or SCN18_26_2_15_R1_F_scaffold_286_71552_72547__

13. Tetrahydrodipicolinate succinylase, EC 2.3.1.117
   H2O + Succinyl-CoA + 2,3,4,5-Tetrahydrodipicolinate => CoA + N-Succinyl-2-L-amino-6-oxoheptanedioate  (cytosol)

14. L-allo-Threonine Aldolase
   L-Allo-threonine => Acetaldehyde + Glycine  (cytosol)
   Genes: SCN18_26_2_15_R1_F_scaffold_47_252063_253364__ or SCN18_26_2_15_R1_F_scaffold_54_56888_58276__ or SCN18_26_2_15_R1_F_scaffold_63_404902_405930__

Subsystem: Threonine and Lysine Metabolism